Membrane Lipid Metabolism in Cronobacter sakazakii ATCC 29544
Subsystem of EMBL GEMs Cronobacter sakazakii ATCC 29544, a genome-scale metabolic model of Cronobacter sakazakii ATCC 29544. It holds 64 reactions and 32 genes.
The model file names no subsystems; reactions are grouped by the subsystem or pathway that their identifiers have in BiGG, VMH, KEGG or MetaCyc, so a group may be only a fragment of its pathway.

reaction | equation | compartment | EC | gene rule | PMID
ACOAD1f: Acyl-CoA dehydrogenase (butanoyl-CoA) | Butanoyl-CoA + FAD <=> Crotonoyl-CoA + FADH2 | cytosol | 1.3.99.3 | CsakCS931_RS18775 or WP_007887887.1 | -
ECOAH1: 3-hydroxyacyl-CoA dehydratase (3-hydroxybutanoyl-CoA) | (S)-3-Hydroxybutanoyl-CoA <=> Crotonoyl-CoA + H2O | cytosol | 4.2.1.55 | CsakCS931_RS05125 or WP_007853893.1 or fadJ | -
ACOAD2f: Acyl-CoA dehydrogenase (hexanoyl-CoA) | FAD + Hexanoyl-CoA (n-C6:0CoA) <=> FADH2 + Trans-Hex-2-enoyl-CoA | cytosol | 1.3.99.3 | CsakCS931_RS18775 or WP_007887887.1 | -
ECOAH2: 3-hydroxyacyl-CoA dehydratase (3-hydroxyhexanoyl-CoA) | (S)-3-Hydroxyhexanoyl-CoA <=> H2O + Trans-Hex-2-enoyl-CoA | cytosol | 4.2.1.74 | CsakCS931_RS05125 or WP_007853893.1 or fadJ | -
ACOAD3f: Acyl-CoA dehydrogenase (octanoyl-CoA) | FAD + Octanoyl-CoA (n-C8:0CoA) <=> FADH2 + Trans-Oct-2-enoyl-CoA | cytosol | 1.3.99.3 | CsakCS931_RS18775 or WP_007887887.1 | -
ECOAH3: 3-hydroxyacyl-CoA dehydratase (3-hydroxyoctanoyl-CoA) | (S)-3-Hydroxyoctanoyl-CoA <=> H2O + Trans-Oct-2-enoyl-CoA | cytosol | 4.2.1.74 | CsakCS931_RS05125 or WP_007853893.1 or fadJ | -
ACOAD5f: Acyl-CoA dehydrogenase (dodecanoyl-CoA) | Dodecanoyl-CoA (n-C12:0CoA) + FAD => Trans-Dodec-2-enoyl-CoA + FADH2 | cytosol | 1.3.99.3 | CsakCS931_RS18775 or WP_007887887.1 | -
ECOAH5: 3-hydroxyacyl-CoA dehydratase (3-hydroxydodecanoyl-CoA) | (S)-3-Hydroxydodecanoyl-CoA <=> Trans-Dodec-2-enoyl-CoA + H2O | cytosol | 4.2.1.74 | CsakCS931_RS05125 or WP_007853893.1 or fadJ | -
ACOAD6f: Acyl-CoA dehydrogenase (tetradecanoyl-CoA) | FAD + Tetradecanoyl-CoA (n-C14:0CoA) <=> FADH2 + Trans-Tetradec-2-enoyl-CoA | cytosol | 1.3.99.3 | CsakCS931_RS18775 or WP_007887887.1 | -
CTECOAI6: 3-cis-2-trans-enoyl-CoA isomerase | Tetradecenoyl-CoA (n-C14:1CoA) <=> Trans-Tetradec-2-enoyl-CoA | cytosol | 5.3.3.8 | CsakCS931_RS05125 or WP_007853893.1 or WP_007900785.1 | -
ECOAH6: 3-hydroxyacyl-CoA dehydratase (3-hydroxytetradecanoyl-CoA) | (S)-3-Hydroxytetradecanoyl-CoA <=> H2O + Trans-Tetradec-2-enoyl-CoA | cytosol | 4.2.1.74 | CsakCS931_RS05125 or WP_007853893.1 or fadJ | -
ACOAD8f: Acyl-CoA dehydrogenase (octadecanoyl-CoA) | FAD + Stearoyl-CoA (n-C18:0CoA) <=> FADH2 + Trans-Octadec-2-enoyl-CoA | cytosol | - | CsakCS931_RS18775 or WP_007887887.1 | -
CTECOAI8: 3-cis-2-trans-enoyl-CoA isomerase | Octadecenoyl-CoA (n-C18:1CoA) <=> Trans-Octadec-2-enoyl-CoA | cytosol | 5.3.3.8 | CsakCS931_RS05125 or WP_007853893.1 or WP_007900785.1 | -
ECOAH8: 3-hydroxyacyl-CoA dehydratase (3-hydroxyoctadecanoyl-CoA) | (S)-3-Hydroxyoctadecanoyl-CoA <=> H2O + Trans-Octadec-2-enoyl-CoA | cytosol | 4.2.1.134 | CsakCS931_RS05125 or WP_007853893.1 or fadJ | -
CTECOAI7: 3-cis-2-trans-enoyl-CoA isomerase | Hexadecenoyl-CoA (n-C16:1CoA) <=> Trans-Hexadec-2-enoyl-CoA | cytosol | 5.3.3.8 | CsakCS931_RS05125 or WP_007853893.1 or WP_007900785.1 | -
ACOAD7f: Acyl-CoA dehydrogenase (hexadecanoyl-CoA) | FAD + Palmitoyl-CoA (n-C16:0CoA) <=> FADH2 + Trans-Hexadec-2-enoyl-CoA | cytosol | 1.3.99.3 | CsakCS931_RS18775 or WP_007887887.1 | -
ECOAH7: 3-hydroxyacyl-CoA dehydratase (3-hydroxyhexadecanoyl-CoA) | (S)-3-Hydroxyhexadecanoyl-CoA <=> H2O + Trans-Hexadec-2-enoyl-CoA | cytosol | 4.2.1.74 | CsakCS931_RS05125 or WP_007853893.1 or fadJ | -
ACACT1r: Acetyl-CoA C-acetyltransferase | 2 Acetyl-CoA <=> Acetoacetyl-CoA + CoA | cytosol | 2.3.1.9 | fadA or CsakCS931_RS19910 or fadI | -
HACD1: 3-hydroxyacyl-CoA dehydrogenase (acetoacetyl-CoA) | Acetoacetyl-CoA + H+ + NADH <=> (S)-3-Hydroxybutanoyl-CoA + NAD+ | cytosol | 1.1.1.35 | WP_007853893.1 or fadJ | -
HACD1i: 3-hydroxyacyl-CoA dehydrogenase (acetoacetyl-CoA) | (S)-3-Hydroxybutanoyl-CoA + NAD+ => Acetoacetyl-CoA + H+ + NADH | cytosol | 1.1.1.35 | WP_007853893.1 or fadJ or WP_007900785.1 | -
KAT1: 3-ketoacyl-CoA thiolase | Acetoacetyl-CoA + CoA => 2 Acetyl-CoA | cytosol | 2.3.1.9 | fadA or fadI | -
ACACT2r: Acetyl-CoA C-acyltransferase (butanoyl-CoA) (r) | Acetyl-CoA + Butanoyl-CoA <=> 3-Oxohexanoyl-CoA + CoA | cytosol | 2.3.1.9 | fadA or fadI | -
HACD2: 3-hydroxyacyl-CoA dehydrogenase (3-oxohexanoyl-CoA) | 3-Oxohexanoyl-CoA + H+ + NADH <=> (S)-3-Hydroxyhexanoyl-CoA + NAD+ | cytosol | 1.1.1.35 | WP_007853893.1 or fadJ | -
HACD2i: 3-hydroxyacyl-CoA dehydrogenase (3-oxohexanoyl-CoA) | (S)-3-Hydroxyhexanoyl-CoA + NAD+ => 3-Oxohexanoyl-CoA + H+ + NADH | cytosol | 1.1.1.35 | WP_007853893.1 or fadJ or WP_007900785.1 | -
ACACT3r: Acetyl-CoA C-acyltransferase (hexanoyl-CoA) (r) | Acetyl-CoA + Hexanoyl-CoA (n-C6:0CoA) <=> 3-Oxooctanoyl-CoA + CoA | cytosol | 2.3.1.9 | fadA or fadI | -
HACD3: 3-hydroxyacyl-CoA dehydrogenase (3-oxooctanoyl-CoA) | 3-Oxooctanoyl-CoA + H+ + NADH <=> (S)-3-Hydroxyoctanoyl-CoA + NAD+ | cytosol | 1.1.1.35 | WP_007853893.1 or fadJ | -
HACD3i: 3-hydroxyacyl-CoA dehydrogenase (3-oxooctanoyl-CoA) | (S)-3-Hydroxyoctanoyl-CoA + NAD+ => 3-Oxooctanoyl-CoA + H+ + NADH | cytosol | 1.1.1.35 | WP_007853893.1 or fadJ or WP_007900785.1 | -
ACACT4r: Acetyl-CoA C-acyltransferase (octanoyl-CoA) (r) | Acetyl-CoA + Octanoyl-CoA (n-C8:0CoA) <=> 3-Oxodecanoyl-CoA + CoA | cytosol | 2.3.1.9 | fadA or fadI | -
HACD4: 3-hydroxyacyl-CoA dehydrogenase (3-oxodecanoyl-CoA) | 3-Oxodecanoyl-CoA + H+ + NADH <=> (S)-3-Hydroxydecanoyl-CoA + NAD+ | cytosol | 1.1.1.35 | WP_007853893.1 or fadJ | -
ECOAH4: 3-hydroxyacyl-CoA dehydratase (3-hydroxydecanoyl-CoA) | (S)-3-Hydroxydecanoyl-CoA <=> Trans-Dec-2-enoyl-CoA + H2O | cytosol | 4.2.1.74 | CsakCS931_RS05125 or WP_007853893.1 or fadJ | -
ACOAD4f: Acyl-CoA dehydrogenase (decanoyl-CoA) | Decanoyl-CoA (n-C10:0CoA) + FAD <=> Trans-Dec-2-enoyl-CoA + FADH2 | cytosol | 1.3.99.3 | CsakCS931_RS18775 or WP_007887887.1 | -
HACD4i: 3-hydroxyacyl-CoA dehydrogenase (3-oxodecanoyl-CoA) | (S)-3-Hydroxydecanoyl-CoA + NAD+ => 3-Oxodecanoyl-CoA + H+ + NADH | cytosol | 1.1.1.35 | WP_007853893.1 or fadJ or WP_007900785.1 | -
ACACT6r: Acetyl-CoA C-acyltransferase (dodecanoyl-CoA) (r) | Acetyl-CoA + Dodecanoyl-CoA (n-C12:0CoA) <=> 3-Oxotetradecanoyl-CoA + CoA | cytosol | 2.3.1.9 | fadA or fadI | -
HACD6: 3-hydroxyacyl-CoA dehydrogenase (3-oxotetradecanoyl-CoA) | 3-Oxotetradecanoyl-CoA + H+ + NADH <=> (S)-3-Hydroxytetradecanoyl-CoA + NAD+ | cytosol | 1.1.1.35 | WP_007853893.1 or fadJ | -
HACD6i: 3-hydroxyacyl-CoA dehydrogenase (3-oxotetradecanoyl-CoA) | (S)-3-Hydroxytetradecanoyl-CoA + NAD+ => 3-Oxotetradecanoyl-CoA + H+ + NADH | cytosol | 1.1.1.35 | WP_007853893.1 or fadJ or WP_007900785.1 | -
ACACT7r: Acetyl-CoA C-acyltransferase (tetradecanoyl-CoA) (r) | Acetyl-CoA + Tetradecanoyl-CoA (n-C14:0CoA) <=> 3-Oxohexadecanoyl-CoA + CoA | cytosol | 2.3.1.9 | fadA or fadI | -
HACD7: 3-hydroxyacyl-CoA dehydrogenase (3-oxohexadecanoyl-CoA) | 3-Oxohexadecanoyl-CoA + H+ + NADH <=> (S)-3-Hydroxyhexadecanoyl-CoA + NAD+ | cytosol | 1.1.1.35 | WP_007853893.1 or fadJ | -
HACD7i: 3-hydroxyacyl-CoA dehydrogenase (3-oxohexadecanoyl-CoA) | (S)-3-Hydroxyhexadecanoyl-CoA + NAD+ => 3-Oxohexadecanoyl-CoA + H+ + NADH | cytosol | 1.1.1.35 | WP_007853893.1 or fadJ or WP_007900785.1 | -
ACACT8r: Acetyl-CoA acyltransferase (hexadecanoyl-CoA), (r) | 3-Oxooctadecanoyl-CoA + CoA <=> Acetyl-CoA + Palmitoyl-CoA (n-C16:0CoA) | cytosol | - | fadA or fadI | -
ACCOAC: Acetyl-CoA carboxylase | Acetyl-CoA + ATP + Bicarbonate => ADP + H+ + Malonyl-CoA + Phosphate | cytosol | 6.4.1.2 | accB and accC and WP_007776054.1 and WP_007896688.1 | -
MCOATA: Malonyl-CoA-ACP transacylase | Acyl carrier protein + Malonyl-CoA <=> CoA + Malonyl-[acyl-carrier protein] | cytosol | 2.3.1.86 | fabD or (acpP and fabD) | -
C120SN: Fatty acid biosynthesis (n-C12:0) | Acetoacetyl-ACP + 14 H+ + 4 Malonyl-[acyl-carrier protein] + 10 NADPH => 4 Acyl carrier protein + 4 CO2 + Dodecanoyl-ACP (n-C12:0ACP) + 5 H2O + 10 NADP+ | cytosol | - | (fabF and fabI and fabA and fabG) or (fabF and fabI and fabZ and fabG) or (fabI and fabA and fabB and fabG) or (fabI and fabZ and fabB and fabG) | -
ACOATA: Acetyl-CoA ACP transacylase | Acyl carrier protein + Acetyl-CoA <=> Acetyl-ACP + CoA | cytosol | 2.3.1.86 | CsakCS931_RS08210 or CsakCS931_RS04335 or (acpP and CsakCS931_RS08210) | -
KAS14: Beta-ketoacyl-ACP synthase | Acetyl-ACP + H+ + Malonyl-[acyl-carrier protein] => Acyl carrier protein + Acetoacetyl-ACP + CO2 | cytosol | 2.3.1.86 | fabF or fabB or CsakCS931_RS04335 | -
C140SN: Fatty acid biosynthesis (n-C14:0) | Acetoacetyl-ACP + 17 H+ + 5 Malonyl-[acyl-carrier protein] + 12 NADPH => 5 Acyl carrier protein + 5 CO2 + 6 H2O + Myristoyl-ACP (n-C14:0ACP) + 12 NADP+ | cytosol | - | (fabF and fabI and fabA and fabG) or (fabF and fabI and fabZ and fabG) or (fabI and fabA and fabB and fabG) or (fabI and fabZ and fabB and fabG) | -
PASYN_EC: Phosphatidic acid synthase (Ecoli) | Glycerol 3-phosphate + 0.14 Cis-hexadec-9-enoyl-[acyl-carrier protein] (n-C16:1) + 0.04 Myristoyl-ACP (n-C14:0ACP) + Cis-octadec-11-enoyl-[acyl-carrier protein] (n-C18:1) + 0.72 Palmitoyl-ACP (n-C16:0ACP) + 0.1 Cis-tetradec-7-enoyl-[acyl-carrier protein] (n-C14:1) => 2 Acyl carrier protein + 0.02 Phosphatidate (E.coli) | cytosol | - | CsakCS931_RS19600 and plsB | -
DASYN_EC: CDP-Diacylglycerol synthetase (Ecoli) | CTP + H+ + 0.02 Phosphatidate (E.coli) <=> Diphosphate + 0.02 CDPdiacylglycerol (E coli) | cytosol | - | cdsA | -
CDAPPA_EC: CDP-Diacylglycerol pyrophostatase (Ecoli) | H2O + 0.02 CDPdiacylglycerol (E coli) => CMP + 2 H+ + 0.02 Phosphatidate (E.coli) | cytosol | - | WP_007895482.1 | -
PGSA_EC: Phosphatidylglycerol synthase (Ecoli) | Glycerol 3-phosphate + 0.02 CDPdiacylglycerol (E coli) <=> CMP + H+ + 0.02 Phosphatidylglycerophosphate (Ecoli) | cytosol | - | pgsA | -
PGPP_EC: Phosphatidylglycerol phosphate phosphatase (Ecoli) | H2O + 0.02 Phosphatidylglycerophosphate (Ecoli) => Phosphate + 0.02 Phosphatidylglycerol (Ecoli) | cytosol | 3.1.3.27 | pgpB or pgpA | -
PSSA_EC: Phosphatidylserine syntase (Ecoli) | L-Serine + 0.02 CDPdiacylglycerol (E coli) <=> CMP + H+ + 0.02 Phosphatidylserine (Ecoli) | cytosol | - | pssA | -
PSD_EC: Phosphatidylserine decarboxylase (Ecoli) | H+ + 0.02 Phosphatidylserine (Ecoli) => CO2 + 0.02 Phosphatidylethanolamine (ecoli) | cytosol | 4.1.1.65 | asd | -
C141SN: Fatty acid biosynthesis (n-C14:1) | Acetoacetyl-ACP + 16 H+ + 5 Malonyl-[acyl-carrier protein] + 11 NADPH => 5 Acyl carrier protein + 5 CO2 + 6 H2O + 11 NADP+ + Cis-tetradec-7-enoyl-[acyl-carrier protein] (n-C14:1) | cytosol | - | fabI and fabA and fabZ and fabB and fabG | -
C160SN: Fatty acid biosynthesis (n-C16:0) | Acetoacetyl-ACP + 20 H+ + 6 Malonyl-[acyl-carrier protein] + 14 NADPH => 6 Acyl carrier protein + 6 CO2 + 7 H2O + 14 NADP+ + Palmitoyl-ACP (n-C16:0ACP) | cytosol | - | (fabF and fabI and fabA and fabG) or (fabF and fabI and fabZ and fabG) or (fabI and fabA and fabB and fabG) or (fabI and fabZ and fabB and fabG) | -
C161SN: Fatty acid biosynthesis (n-C16:1) | Acetoacetyl-ACP + 19 H+ + 6 Malonyl-[acyl-carrier protein] + 13 NADPH => 6 Acyl carrier protein + 6 CO2 + 7 H2O + Cis-hexadec-9-enoyl-[acyl-carrier protein] (n-C16:1) + 13 NADP+ | cytosol | - | fabI and fabA and fabZ and fabB and fabG | -
C181SN: Fatty acid biosynthesis (n-C18:1) | Acetoacetyl-ACP + 22 H+ + 7 Malonyl-[acyl-carrier protein] + 15 NADPH => 7 Acyl carrier protein + 7 CO2 + 8 H2O + 15 NADP+ + Cis-octadec-11-enoyl-[acyl-carrier protein] (n-C18:1) | cytosol | - | fabF and fabI and fabA and fabZ and fabB and fabG | -
KAS16: 3-hydroxy-myristoyl-ACP synthesis | Dodecanoyl-ACP (n-C12:0ACP) + 2 H+ + Malonyl-[acyl-carrier protein] + NADPH => (R)-3-Hydroxytetradecanoyl-[acyl-carrier protein] + Acyl carrier protein + CO2 + NADP+ | cytosol | - | (fabF and fabG) or (fabB and fabG) | -
KAS15: Beta-ketoacyl-ACP synthase (2) | Acetyl-CoA + H+ + Malonyl-[acyl-carrier protein] => Acetoacetyl-ACP + CO2 + CoA | cytosol | 2.3.1.180 | CsakCS931_RS08210 or CsakCS931_RS04335 | -
MACPD: Malonyl-ACP decarboxylase | H+ + Malonyl-[acyl-carrier protein] => Acetyl-ACP + CO2 | cytosol | 4.1.1.87 | fabB or CsakCS931_RS04335 | -
ACACT5r: Acetyl-CoA C-acyltransferase (decanoyl-CoA) (r) | 3-Oxododecanoyl-CoA + CoA => Acetyl-CoA + Decanoyl-CoA (n-C10:0CoA) | cytosol | 2.3.1.9 | fadA or fadI | -
HACD5: 3-hydroxyacyl-CoA dehydrogenase (3-oxododecanoyl-CoA) | 3-Oxododecanoyl-CoA + H+ + NADH <=> (S)-3-Hydroxydodecanoyl-CoA + NAD+ | cytosol | 1.1.1.35 | WP_007853893.1 or fadJ | -
HACD5i: 3-hydroxyacyl-CoA dehydrogenase (3-oxododecanoyl-CoA) | (S)-3-Hydroxydodecanoyl-CoA + NAD+ => 3-Oxododecanoyl-CoA + H+ + NADH | cytosol | 1.1.1.35 | WP_007853893.1 or fadJ or WP_007900785.1 | -
HACD8: 3-hydroxyacyl-CoA dehydrogenase (3-oxooctadecanoyl-CoA), peroxisomal | 3-Oxooctadecanoyl-CoA + H+ + NADH <=> (S)-3-Hydroxyoctadecanoyl-CoA + NAD+ | cytosol | 1.1.1.35 | WP_007853893.1 or fadJ | -
HACD8i: 3-hydroxyacyl-CoA dehydrogenase (3-oxooctadecanoyl-CoA) | (S)-3-Hydroxyoctadecanoyl-CoA + NAD+ => 3-Oxooctadecanoyl-CoA + H+ + NADH | cytosol | 1.1.1.35 | WP_007853893.1 or fadJ or WP_007900785.1 | -

Genes: fadA, CsakCS931_RS19910, fadI, accB, accC, WP_007776054.1, WP_007896688.1, CsakCS931_RS18775, WP_007887887.1, CsakCS931_RS08210, CsakCS931_RS04335, acpP, fabF, fabI, fabA, fabG, fabZ, fabB, WP_007895482.1, CsakCS931_RS05125, WP_007853893.1, WP_007900785.1, cdsA, fadJ, fabD, CsakCS931_RS19600, plsB, pgpB, pgpA, pgsA, asd, pssA